Primary bile acid biosynthesis in an organism or community that the file does not name
Subsystem of iHsaEC21_CLEAN_with_HMPV_VBOF (MSBIDynamics/HMPV-Host-VBOF), a genome-scale metabolic model of an organism or community that the file does not name. It holds 17 reactions and 21 genes.
The model file names no subsystems; reactions are grouped by the subsystem or pathway that their identifiers have in BiGG, VMH, KEGG or MetaCyc, so a group may be only a fragment of its pathway.

- (25R)-26-hydroxycholesterol + oxygen + a reduced [NADPH-hemoprotein reductase] <=> an oxidized [NADPH-hemoprotein reductase] + H2O + (25R)-7alpha,26-dihydroxycholesterol in the CCO-CYTOSOL. RXN-7981 (EC 1.14.14.29), encoded by CYP7B1 [HS10572].
- (24S)-24-hydroxycholesterol + oxygen + a reduced [NADPH-hemoprotein reductase] <=> (24S)-cholest-5-ene-3beta,7alpha,24-triol + an oxidized [NADPH-hemoprotein reductase] + H2O in the CCO-CYTOSOL. 1.14.13.99-RXN (EC 1.14.14.26), encoded by CYP39A1 [HS07335].
- 25-hydroxycholesterol + oxygen + a reduced [NADPH-hemoprotein reductase] <=> 7alpha,25-dihydroxycholesterol + an oxidized [NADPH-hemoprotein reductase] + H2O in the CCO-CYTOSOL. RXN-7980 (EC 1.14.14.29), encoded by CYP7B1 [HS10572].
- cholesterol + oxygen + a reduced [NADPH-hemoprotein reductase] <=> (24S)-24-hydroxycholesterol + an oxidized [NADPH-hemoprotein reductase] + H2O in the CCO-CYTOSOL. 1.14.13.98-RXN (EC 1.14.14.25), encoded by CYP46A1 [HS00517].
- cholesterol + oxygen + a reduced [NADPH-hemoprotein reductase] <=> 7alpha-hydroxycholesterol + an oxidized [NADPH-hemoprotein reductase] + H2O in the CCO-CYTOSOL. CHOLESTEROL-7-ALPHA-MONOOXYGENASE-RXN (EC 1.14.14.23), encoded by CYP7A1 [HS09659] and POR [HS05140].
- 7alpha-hydroxycholesterol + NAD+ <=> 7alpha-hydroxycholest-4-en-3-one + NADH + H+ in the CCO-CYTOSOL. 1.1.1.181-RXN, encoded by HSD3B7 [HS01893].
- 7alpha-hydroxycholest-4-en-3-one + NADPH + H+ <=> 7alpha-hydroxy-5beta-cholestan-3-one + NADP+ in the CCO-CYTOSOL. RXN-9840 (EC 1.3.1.3), encoded by AKR1D1 [HS04603].
- (25S)-3alpha,7alpha,12alpha-trihydroxy-5beta-cholestanoyl-CoA <=> (25R)-3alpha,7alpha,12alpha-trihydroxy-5beta-cholestanoyl-CoA in the CCO-CYTOSOL. RXN-9797 (EC 5.1.99.4), encoded by AMACR [HS01416].
- (25S)-3alpha,7alpha-dihydroxy-5beta-cholestanoyl-CoA <=> (25R)-3alpha,7alpha-dihydroxy-5beta-cholestanoyl-CoA in the CCO-CYTOSOL. RXN-9845 (EC 5.1.99.4), encoded by AMACR [HS01416].
- oxygen + 2 a reduced adrenodoxin + 5beta-cholestane-3alpha,7alpha,12alpha-triol + 2 H+ <=> 2 an oxidized adrenodoxin + H2O + (25R)-5beta-cholestane-3alpha,7alpha,12alpha,26-tetraol in the CCO-CYTOSOL. CHOLESTANETRIOL-26-MONOOXYGENASE-RXN, encoded by CYP27A1 [HS06088].
- 5beta-cholestane-3alpha,7alpha-diol + oxygen + 2 a reduced adrenodoxin + 2 H+ <=> (25R)-5beta-cholestane-3alpha,7alpha,26-triol + 2 an oxidized adrenodoxin + H2O in the CCO-CYTOSOL. RXN-9842, encoded by CYP27A1 [HS06088].
- 7alpha,12alpha-dihydroxycholest-4-en-3-one + NADPH + H+ <=> 7alpha,12alpha-dihydroxy-5beta-cholestan-3-one + NADP+ in the CCO-CYTOSOL. RXN-9794 (EC 1.3.1.3), encoded by AKR1D1 [HS04603].
- 3alpha,7alpha,12alpha-trihydroxy-24-oxo-5-beta-cholestanoyl CoA + CoA <=> choloyl-CoA + Propanoyl-CoA in the CCO-CYTOSOL. 2.3.1.176-RXN, encoded by ACAA2 [HS09539] or SCP2 [HS03991].
- cholate + ATP + CoA <=> choloyl-CoA + AMP + Diphosphate in the CCO-CYTOSOL. CHOLATE--COA-LIGASE-RXN (EC 6.2.1.7), encoded by SLC27A3 [HS07077] or SLC27A1 [HS13326] or SLC27A6 [HS03679] or SLC27A2 [HS06695] or SLC27A5 [HS01451].
- choloyl-CoA + H2O <=> cholate + H+ + CoA in the CCO-CYTOSOL. 3.1.2.27-RXN, encoded by ACOT8 [HS02282].
- an oxidized unknown electron carrier + (25S)-3alpha,7alpha,12alpha-trihydroxy-5beta-cholestanoyl-CoA <=> (24E)-3alpha,7alpha,12alpha-trihydroxy-5beta-cholest-24-enoyl-CoA + a reduced unknown electron carrier in the CCO-CYTOSOL. RXN-9798 (EC 1.3.99.-), encoded by ACOX1 [HS08589] or ACOX3 [HS01547] or ACOX2 [HS09732].
- cholesterol + a reduced unknown electron carrier + oxygen <=> an oxidized unknown electron carrier + 25-hydroxycholesterol + H2O in the CCO-CYTOSOL. 1.14.99.38-RXN, encoded by CH25H [HS06462].